One subsystem of EMBL GEMs Achromobacter xylosoxidans NCTC10807, a genome-scale metabolic model of Achromobacter xylosoxidans NCTC10807: 88 reactions and 110 genes.
The model file names no subsystems; reactions are grouped by the subsystem or pathway that their identifiers have in BiGG, VMH, KEGG or MetaCyc, so a group may be only a fragment of its pathway.

1. 2 Phosphoglycolate transport inout via proton symport
   H+ [extracellular space] + 2-Phosphoglycolate [extracellular space] ⇌ 2-Phosphoglycolate [cytosol] + H+ [cytosol]

2. Adenosine transport in via proton symport
   Adenosine [extracellular space] + H+ [extracellular space] → Adenosine [cytosol] + H+ [cytosol]
   Genes: WP_024067483.1

3. L-alanine transport via ABC system
   ATP [cytosol] + H2O [cytosol] + L-Alanine [extracellular space] → ADP [cytosol] + L-Alanine [cytosol] + H+ [cytosol] + Phosphate [cytosol]
   Genes: (I6I48_RS25080 [WP_006383976_1] and WP_006383977.1 and I6I48_RS25095 [WP_006383979_1] and I6I48_RS19400 [WP_006388192_1] and WP_035184329.1) or (I6I48_RS19745 [WP_006386439_1] and I6I48_RS19815 [WP_006386452_1] and livG [WP_006386453_1] and I6I48_RS19825 [WP_006386454_1] and livH [WP_020927547_1])

4. L-arabinose transport via proton symport
   L-Arabinose [extracellular space] + H+ [extracellular space] ⇌ L-Arabinose [cytosol] + H+ [cytosol]

5. L-aspartate transport via ABC system, EC 3.6.3.21
   ATP [cytosol] + H2O [cytosol] + L-Aspartate [extracellular space] → ADP [cytosol] + L-Aspartate [cytosol] + H+ [cytosol] + Phosphate [cytosol]
   Genes: I6I48_RS04280 [WP_006389522_1] and I6I48_RS04275 [WP_006389523_1] and I6I48_RS04265 [WP_006389525_1] and WP_024067312.1

6. L aspartate reversible transport via proton symport
   L-Aspartate [extracellular space] + H+ [extracellular space] ⇌ L-Aspartate [cytosol] + H+ [cytosol]
   Genes: I6I48_RS29985 [WP_006385560_1]

7. Beta Alanine transport in via proton symport
   Beta-Alanine [extracellular space] + H+ [extracellular space] → Beta-Alanine [cytosol] + H+ [cytosol]
   Genes: WP_024070234.1

8. Butanesulfonate transport via ABC system
   ATP [cytosol] + H2O [cytosol] + Butanesulfonate [extracellular space] → ADP [cytosol] + H+ [cytosol] + Phosphate [cytosol] + Butanesulfonate [cytosol]
   Genes: I6I48_RS20880 [WP_020927742_1] and WP_024068890.1 and WP_051429247.1

9. Cadminum transport out via antiport
   Cadmium [cytosol] + H+ [extracellular space] + Potassium [extracellular space] → H+ [cytosol] + Potassium [cytosol] + Cadmium [extracellular space]
   Genes: WP_024068172.1

10. Citrate transport in via Ca complex
   Calcium [extracellular space] + Citrate [extracellular space] + H+ [extracellular space] → Calcium [cytosol] + Citrate [cytosol] + H+ [cytosol]
   Genes: WP_024068046.1

11. Cobalt (Co+2) transport via diffusion (extracellular to cytoplasm)
   Co2+ [cytosol] ⇌ Co2+ [extracellular space]
   Genes: I6I48_RS27320 [WP_006387759_1]

12. Chromate transport out via proton antiport
   H+ [extracellular space] + Chromate [cytosol] → H+ [cytosol] + Chromate [extracellular space]
   Genes: chrA [WP_049054511_1]

13. Cytosine transport in via proton symport
   Cytosine [extracellular space] + H+ [extracellular space] → Cytosine [cytosol] + H+ [cytosol]
   Genes: WP_024067483.1

14. Crotonobetaine transport in via ABC system
   ATP [cytosol] + H2O [cytosol] + Crotonobetaine [extracellular space] → ADP [cytosol] + Crotonobetaine [cytosol] + H+ [cytosol] + Phosphate [cytosol]

15. Copper export via ATPase, EC 3.6.3.4
   ATP [cytosol] + Cu2+ [cytosol] + H2O [cytosol] → ADP [cytosol] + H+ [cytosol] + Phosphate [cytosol] + Cu2+ [extracellular space]
   Genes: WP_008786742.1

16. Diacetyl transport out via proton antiport
   H+ [extracellular space] + Diacetyl [cytosol] → H+ [cytosol] + Diacetyl [extracellular space]

17. Dipeptide transport via ABC system  cgly
   ATP [cytosol] + H2O [cytosol] + Cys-Gly [extracellular space] → ADP [cytosol] + Cys-Gly [cytosol] + H+ [cytosol] + Phosphate [cytosol]
   Genes: I6I48_RS00390 [WP_006385878_1] and WP_006387226.1 and WP_006387297.1 and WP_024067849.1

18. Ethanesulfonate transport via ABC system
   ATP [cytosol] + H2O [cytosol] + Ethanesulfonate [extracellular space] → ADP [cytosol] + H+ [cytosol] + Phosphate [cytosol] + Ethanesulfonate [cytosol]
   Genes: I6I48_RS20880 [WP_020927742_1] and WP_024068890.1 and WP_051429247.1

19. Iron (II) transport via ABC system
   ATP [cytosol] + H2O [cytosol] + Fe2+ [extracellular space] → ADP [cytosol] + Fe2+ [cytosol] + H+ [cytosol] + Phosphate [cytosol]
   Genes: WP_024070399.1 or (WP_024068012.1 and WP_058207254.1)

20. Iron (III) transport via ABC system, EC 3.6.3.30
   ATP [cytosol] + H2O [cytosol] + Fe3+ [extracellular space] → ADP [cytosol] + Fe3+ [cytosol] + H+ [cytosol] + Phosphate [cytosol]
   Genes: WP_024068012.1 and WP_058207254.1

21. D-fructose transport via PEP:Pyr PTS
   Phosphoenolpyruvate [cytosol] + D-Fructose [extracellular space] → D-Fructose 1-phosphate [cytosol] + Pyruvate [cytosol]
   Genes: I6I48_RS02615 [WP_006389881_1]

22. Fumarate reversible transport via symport
   Fumarate [extracellular space] + H+ [extracellular space] ⇌ Fumarate [cytosol] + H+ [cytosol]
   Genes: I6I48_RS29985 [WP_006385560_1] or I6I48_RS02700 [WP_006389861_1]

23. D-galactonate transport via proton symport, reversible
   D-Galactonate [extracellular space] + H+ [extracellular space] ⇌ D-Galactonate [cytosol] + H+ [cytosol]
   Genes: WP_024070516.1 or WP_065423291.1

24. Galactarate transport in via proton symport
   H+ [extracellular space] + D Galactarate [extracellular space] → H+ [cytosol] + D Galactarate [cytosol]

25. D-galacturonate transport via proton symport, reversible
   D-Galacturonate [extracellular space] + H+ [extracellular space] ⇌ D-Galacturonate [cytosol] + H+ [cytosol]
   Genes: I6I48_RS17635 [WP_006386417_1]

26. D-glucose transport via ABC system, EC 3.6.3.17
   ATP [cytosol] + H2O [cytosol] + D-Glucose [extracellular space] → ADP [cytosol] + D-Glucose [cytosol] + H+ [cytosol] + Phosphate [cytosol]
   Genes: I6I48_RS18955 [WP_006385278_1] and I6I48_RS18960 [WP_006385279_1] and WP_024067642.1

27. D-gluconate transport via proton symport, reversible
   D-Gluconate [extracellular space] + H+ [extracellular space] ⇌ D-Gluconate [cytosol] + H+ [cytosol]
   Genes: WP_006388036.1

28. D-glucuronate transport via proton symport, reversible
   D-Glucuronate [extracellular space] + H+ [extracellular space] ⇌ D-Glucuronate [cytosol] + H+ [cytosol]
   Genes: I6I48_RS17635 [WP_006386417_1]

29. L-glutamine transport via ABC system, EC 3.6.3.21
   ATP [cytosol] + H2O [cytosol] + L-Glutamine [extracellular space] → ADP [cytosol] + L-Glutamine [cytosol] + H+ [cytosol] + Phosphate [cytosol]
   Genes: (I6I48_RS30895 [WP_006386703_1] and WP_024068345.1 and I6I48_RS30900 [WP_026384606_1]) or (I6I48_RS27015 [WP_006387170_1] and I6I48_RS28490 [WP_006387544_1] and I6I48_RS07325 [WP_006388587_1]) or (WP_006388206.1 and glnQ [WP_006388207_1] and glnH [WP_020927507_1])

30. L-glutamate transport via ABC system, EC 3.6.3.21
   ATP [cytosol] + H2O [cytosol] + L-Glutamate [extracellular space] → ADP [cytosol] + L-Glutamate [cytosol] + H+ [cytosol] + Phosphate [cytosol]
   Genes: (WP_006395143.1 and I6I48_RS06815 [WP_035182674_1]) or (I6I48_RS04280 [WP_006389522_1] and I6I48_RS04275 [WP_006389523_1] and I6I48_RS04265 [WP_006389525_1] and WP_024067312.1)

31. L glutamate transport via proton symport  reversible
   L-Glutamate [extracellular space] + H+ [extracellular space] ⇌ L-Glutamate [cytosol] + H+ [cytosol]
   Genes: I6I48_RS29985 [WP_006385560_1] or WP_024067725.1

32. Na+/glutamate symport
   L-Glutamate [extracellular space] + Sodium [extracellular space] → L-Glutamate [cytosol] + Sodium [cytosol]
   Genes: I6I48_RS29985 [WP_006385560_1] or WP_024067725.1

33. Glycine transport via ABC system
   ATP [cytosol] + H2O [cytosol] + Glycine [periplasm] → ADP [cytosol] + Glycine [cytosol] + H+ [cytosol] + Phosphate [cytosol]
   Genes: WP_006386907.1 and I6I48_RS06885 [WP_006386909_1] and I6I48_RS06890 [WP_006386910_1] and WP_020925350.1

34. Glycine betaine transport via proton symport, reversible
   Glycine betaine [extracellular space] + H+ [extracellular space] ⇌ Glycine betaine [cytosol] + H+ [cytosol]

35. Sn-Glycerol 3-phosphate transport via ABC system, EC 3.6.3.20
   ATP [cytosol] + H2O [cytosol] + Glycerol 3-phosphate [extracellular space] → ADP [cytosol] + Glycerol 3-phosphate [cytosol] + H+ [cytosol] + Phosphate [cytosol]
   Genes: (I6I48_RS04880 [WP_006386977_1] and WP_024067394.1 and I6I48_RS04885 [WP_026384938_1]) or (ugpE [WP_006386445_1] and ugpA [WP_006386446_1] and ugpB [WP_006386447_1] and I6I48_RS19770 [WP_020927546_1])

36. Hexadecanoate transport via proton symport
   H+ [periplasm] + Hexadecanoate (n-C16:0) [periplasm] → H+ [cytosol] + Hexadecanoate (n-C16:0) [cytosol]
   Genes: I6I48_RS24640 [WP_006386176_1] or I6I48_RS27490 [WP_024069825_1]

37. Hexanesulfonate transport via ABC system
   ATP [cytosol] + H2O [cytosol] + Hexanesulfonate [extracellular space] → ADP [cytosol] + H+ [cytosol] + Phosphate [cytosol] + Hexanesulfonate [cytosol]
   Genes: I6I48_RS20880 [WP_020927742_1] and WP_024068890.1 and WP_051429247.1

38. L histidine reversible transport via proton symport
   H+ [extracellular space] + L-Histidine [extracellular space] ⇌ H+ [cytosol] + L-Histidine [cytosol]
   Genes: WP_024070234.1

39. Ydroxyphenylacetate transport in via proton symporter
   H+ [extracellular space] + 4-Hydroxyphenylacetate [extracellular space] ⇌ H+ [cytosol] + 4-Hydroxyphenylacetate [cytosol]
   Genes: WP_049058060.1

40. L-isoleucine transport via ABC system
   ATP [cytosol] + H2O [cytosol] + L-Isoleucine [extracellular space] → ADP [cytosol] + H+ [cytosol] + L-Isoleucine [cytosol] + Phosphate [cytosol]
   Genes: (I6I48_RS25080 [WP_006383976_1] and WP_006383977.1 and I6I48_RS25095 [WP_006383979_1] and I6I48_RS19400 [WP_006388192_1] and WP_035184329.1) or (I6I48_RS19745 [WP_006386439_1] and I6I48_RS19815 [WP_006386452_1] and livG [WP_006386453_1] and I6I48_RS19825 [WP_006386454_1] and livH [WP_020927547_1])

41. Inosine transport in via proton symport
   H+ [extracellular space] + Inosine [extracellular space] → H+ [cytosol] + Inosine [cytosol]
   Genes: WP_024067483.1

42. Inositol transport in via proton symport
   H+ [extracellular space] + Myo-Inositol [extracellular space] ⇌ H+ [cytosol] + Myo-Inositol [cytosol]
   Genes: WP_006386209.1

43. Isethionate transport via ABC system
   ATP [cytosol] + H2O [cytosol] + Isethionate [extracellular space] → ADP [cytosol] + H+ [cytosol] + Phosphate [cytosol] + Isethionate [cytosol]
   Genes: I6I48_RS20880 [WP_020927742_1] and WP_024068890.1 and WP_051429247.1

44. Potassium ABC transporter, EC 3.6.3.12
   ATP [cytosol] + H2O [cytosol] + Potassium [extracellular space] → ADP [cytosol] + H+ [cytosol] + Potassium [cytosol] + Phosphate [cytosol]
   Genes: kdpC [WP_020924893_1] and WP_024067994.1 and WP_024067995.1

45. Cysteate transport via ABC system
   ATP [cytosol] + H2O [cytosol] + L-Cysteate [extracellular space] → ADP [cytosol] + H+ [cytosol] + Phosphate [cytosol] + L-Cysteate [cytosol]
   Genes: I6I48_RS20880 [WP_020927742_1] and WP_024068890.1 and WP_051429247.1

46. L-leucine transport via ABC system
   ATP [cytosol] + H2O [cytosol] + L-Leucine [extracellular space] → ADP [cytosol] + H+ [cytosol] + L-Leucine [cytosol] + Phosphate [cytosol]
   Genes: (I6I48_RS25080 [WP_006383976_1] and WP_006383977.1 and I6I48_RS25095 [WP_006383979_1] and I6I48_RS19400 [WP_006388192_1] and WP_035184329.1) or (I6I48_RS19745 [WP_006386439_1] and I6I48_RS19815 [WP_006386452_1] and livG [WP_006386453_1] and I6I48_RS19825 [WP_006386454_1] and livH [WP_020927547_1])

47. L LACt3
   L-Lactate [cytosol] + H+ [extracellular space] → H+ [cytosol] + L-Lactate [extracellular space]
   Genes: WP_024068568.1

48. L lysine transport out via proton antiport reversible
   L-Lysine [cytosol] + H+ [extracellular space] → H+ [cytosol] + L-Lysine [extracellular space]
   Genes: WP_006386967.1

49. L malate reversible transport via proton symport
   H+ [extracellular space] + L-Malate [extracellular space] ⇌ H+ [cytosol] + L-Malate [cytosol]
   Genes: I6I48_RS29985 [WP_006385560_1] or I6I48_RS02700 [WP_006389861_1]

50. Maltose transport via ABC system, EC 3.6.3.19
   ATP [cytosol] + H2O [cytosol] + Maltose [extracellular space] → ADP [cytosol] + H+ [cytosol] + Maltose [cytosol] + Phosphate [cytosol]
   Genes: I6I48_RS18955 [WP_006385278_1] and I6I48_RS18960 [WP_006385279_1] and WP_024067642.1

51. MALTHPabc
   ATP [cytosol] + H2O [cytosol] + Maltoheptaose [extracellular space] → ADP [cytosol] + H+ [cytosol] + Maltoheptaose [cytosol] + Phosphate [cytosol]
   Genes: I6I48_RS18955 [WP_006385278_1] and I6I48_RS18960 [WP_006385279_1] and WP_024067642.1

52. L-methionine transport via ABC system
   ATP [cytosol] + H2O [cytosol] + L-Methionine [extracellular space] → ADP [cytosol] + H+ [cytosol] + L-Methionine [cytosol] + Phosphate [cytosol]
   Genes: I6I48_RS08705 [WP_006388811_1] and I6I48_RS08710 [WP_006388812_1] and WP_006388813.1

53. Magnesium transport in/out via permease (no H+)
   Magnesium [extracellular space] → Magnesium [cytosol]
   Genes: I6I48_RS27320 [WP_006387759_1] or mgtE [WP_006388801_1]

54. Manganese transport in via proton symport
   H+ [extracellular space] + Mn2+ [extracellular space] → H+ [cytosol] + Mn2+ [cytosol]
   Genes: WP_035181048.1

55. Molybdate transport via ABC system, EC 3.6.3.29
   ATP [cytosol] + H2O [cytosol] + Molybdate [extracellular space] → ADP [cytosol] + H+ [cytosol] + Molybdate [cytosol] + Phosphate [cytosol]
   Genes: (WP_006384830.1 and I6I48_RS10940 [WP_020924802_1] and I6I48_RS28710 [WP_020929033_1]) or (I6I48_RS28705 [WP_006384828_1] and WP_006384830.1 and I6I48_RS28710 [WP_020929033_1] and WP_024069978.1) or (I6I48_RS28705 [WP_006384828_1] and I6I48_RS28710 [WP_020929033_1] and WP_024068217.1 and WP_024069978.1)

56. Methanesulfonate transport via ABC system
   ATP [cytosol] + H2O [cytosol] + Methanesulfonate [extracellular space] → ADP [cytosol] + H+ [cytosol] + Methanesulfonate [cytosol] + Phosphate [cytosol]
   Genes: I6I48_RS20880 [WP_020927742_1] and WP_024068890.1 and WP_051429247.1

57. Sodium proton antiporter (H:NA is 2)
   Sodium [cytosol] + 2 H+ [extracellular space] → 2 H+ [cytosol] + Sodium [extracellular space]
   Genes: WP_024070686.1

58. Nickel transport via ABC system, EC 3.6.3.24
   ATP [cytosol] + H2O [cytosol] + Nickel [extracellular space] → ADP [cytosol] + H+ [cytosol] + Nickel [cytosol] + Phosphate [cytosol]

59. Nitrate transport in via proton symport
   H+ [extracellular space] + Nitrate [extracellular space] → H+ [cytosol] + Nitrate [cytosol]
   Genes: WP_006385507.1

60. Nitrate transport in via nitrite antiport
   Nitrite [cytosol] + Nitrate [extracellular space] → Nitrate [cytosol] + Nitrite [extracellular space]
   Genes: WP_024069974.1

61. O-antigen unit (O5) translocase
   H+ [periplasm] + Undecaprenyl diphosphate galactose-rhamnose-mannose-abequose-acetyl [cytosol] → H+ [cytosol] + Undecaprenyl diphosphate galactose-rhamnose-mannose-abequose-acetyl [periplasm]

62. O-antigen unit (O5) translocase
   Undecaprenyl diphosphate galactose-rhamnose-mannose-abequose-acetyl [periplasm] → Undecaprenyl diphosphate galactose-rhamnose-mannose-abequose-acetyl [extracellular space]

63. Octadecanoate transport via proton symport
   H+ [periplasm] + Octadecanoate (n-C18:0) [periplasm] → H+ [cytosol] + Octadecanoate (n-C18:0) [cytosol]
   Genes: I6I48_RS05220 [WP_024067427_1]

64. Octadecenoate transport via proton symport
   H+ [periplasm] + Octadecenoate (n-C18:1) [periplasm] → H+ [cytosol] + Octadecenoate (n-C18:1) [cytosol]
   Genes: I6I48_RS05220 [WP_024067427_1]

65. Pdima translocase
   Phthiocerol dimycocerosate A (Mtb) [cytosol] → Phthiocerol dimycocerosate A (Mtb) [extracellular space]

66. L phenylalanine reversible transport via proton symport
   H+ [extracellular space] + L-Phenylalanine [extracellular space] ⇌ H+ [cytosol] + L-Phenylalanine [cytosol]
   Genes: WP_024070234.1

67. Phosphate transport via ABC system, EC 3.6.3.27
   ATP [cytosol] + H2O [cytosol] + Phosphate [extracellular space] → ADP [cytosol] + H+ [cytosol] + 2 Phosphate [cytosol]
   Genes: pstB [WP_006385463_1] and pstS [WP_006385466_1] and pstC [WP_035181926_1] and WP_045953032.1

68. Phosphate transport in/out via three Na+ symporter
   3 Sodium [extracellular space] + Phosphate [extracellular space] → 3 Sodium [cytosol] + Phosphate [cytosol]
   Genes: I6I48_RS13435 [WP_006388345_1]

69. Putrescine transport via ABC system, EC 3.6.3.31
   ATP [cytosol] + H2O [cytosol] + Putrescine [extracellular space] → ADP [cytosol] + H+ [cytosol] + Phosphate [cytosol] + Putrescine [cytosol]
   Genes: I6I48_RS14695 [WP_006384055_1] and WP_006384056.1 and WP_006384057.1 and WP_006384058.1

70. D-ribose transport via ABC system, EC 3.6.3.17
   ATP [cytosol] + H2O [cytosol] + D-Ribose [extracellular space] → ADP [cytosol] + H+ [cytosol] + Phosphate [cytosol] + D-Ribose [cytosol]
   Genes: I6I48_RS18955 [WP_006385278_1] and I6I48_RS18960 [WP_006385279_1] and WP_024067642.1

71. SKMt2
   H+ [extracellular space] + Shikimate [extracellular space] ⇌ H+ [cytosol] + Shikimate [cytosol]
   Genes: I6I48_RS20605 [WP_035181302_1]

72. Sulfate transport in via proton symport
   H+ [extracellular space] + Sulfate [extracellular space] → H+ [cytosol] + Sulfate [cytosol]
   Genes: WP_024067366.1 or WP_058207518.1

73. Sulfur diffusion
   Sulfur [extracellular space] ⇌ Sulfur [cytosol]
   Genes: none (spontaneous)

74. Sulfoacetate transport via ABC system
   ATP [cytosol] + H2O [cytosol] + Sulfoacetate [extracellular space] → ADP [cytosol] + H+ [cytosol] + Phosphate [cytosol] + Sulfoacetate [cytosol]
   Genes: I6I48_RS20880 [WP_020927742_1] and WP_024068890.1 and WP_051429247.1

75. Sulfate transport via ABC system, EC 3.6.3.25
   ATP [cytosol] + H2O [cytosol] + Sulfate [extracellular space] → ADP [cytosol] + H+ [cytosol] + Phosphate [cytosol] + Sulfate [cytosol]
   Genes: WP_045953025.1 or (I6I48_RS28705 [WP_006384828_1] and WP_006384830.1 and I6I48_RS28710 [WP_020929033_1] and WP_024069978.1) or (I6I48_RS28705 [WP_006384828_1] and I6I48_RS28710 [WP_020929033_1] and WP_024068217.1 and WP_024069978.1)

76. Tartrate/succinate antiporter
   Succinate [cytosol] + L-tartrate [extracellular space] ⇌ L-tartrate [cytosol] + Succinate [extracellular space]
   Genes: I6I48_RS02700 [WP_006389861_1]

77. Taurine transport via ABC system, EC 3.6.3.36
   ATP [cytosol] + H2O [cytosol] + Taurine [extracellular space] → ADP [cytosol] + H+ [cytosol] + Phosphate [cytosol] + Taurine [cytosol]
   Genes: (tauA [WP_006387208_1] and WP_024069010.1 and WP_024069011.1) or (I6I48_RS20880 [WP_020927742_1] and WP_024068890.1 and WP_051429247.1)

78. Trehalose  transport via ABC system
   ATP [cytosol] + H2O [cytosol] + Trehalose [extracellular space] → ADP [cytosol] + H+ [cytosol] + Phosphate [cytosol] + Trehalose [cytosol]
   Genes: I6I48_RS18955 [WP_006385278_1] and I6I48_RS18960 [WP_006385279_1] and WP_024067642.1

79. L tryptophan reversible transport via proton symport
   H+ [extracellular space] + L-Tryptophan [extracellular space] ⇌ H+ [cytosol] + L-Tryptophan [cytosol]
   Genes: WP_024070234.1

80. Thiosulfate transport via ABC system, EC 3.6.3.25
   ATP [cytosol] + H2O [cytosol] + Thiosulfate [extracellular space] → ADP [cytosol] + H+ [cytosol] + Phosphate [cytosol] + Thiosulfate [cytosol]
   Genes: WP_045953025.1 or (I6I48_RS28705 [WP_006384828_1] and WP_006384830.1 and I6I48_RS28710 [WP_020929033_1] and WP_024069978.1) or (I6I48_RS28705 [WP_006384828_1] and I6I48_RS28710 [WP_020929033_1] and WP_024068217.1 and WP_024069978.1)

81. L tyrosine reversible transport via proton symport
   H+ [extracellular space] + L-Tyrosine [extracellular space] ⇌ H+ [cytosol] + L-Tyrosine [cytosol]
   Genes: WP_024070234.1

82. Uracil transport in via proton symport
   H+ [extracellular space] + Uracil [extracellular space] → H+ [cytosol] + Uracil [cytosol]
   Genes: I6I48_RS29590 [WP_024070092_1] or WP_035182450.1

83. Urate permease
   H+ [extracellular space] + Urate [extracellular space] ⇌ H+ [cytosol] + Urate [cytosol]

84. L-valine transport via ABC system
   ATP [cytosol] + H2O [cytosol] + L-Valine [extracellular space] → ADP [cytosol] + H+ [cytosol] + Phosphate [cytosol] + L-Valine [cytosol]
   Genes: (I6I48_RS25080 [WP_006383976_1] and WP_006383977.1 and I6I48_RS25095 [WP_006383979_1] and I6I48_RS19400 [WP_006388192_1] and WP_035184329.1) or (I6I48_RS19745 [WP_006386439_1] and I6I48_RS19815 [WP_006386452_1] and livG [WP_006386453_1] and I6I48_RS19825 [WP_006386454_1] and livH [WP_020927547_1])

85. Xanthine transport in via proton symport
   H+ [extracellular space] + Xanthine [extracellular space] → H+ [cytosol] + Xanthine [cytosol]
   Genes: I6I48_RS01100 [WP_024070521_1]

86. D-xylose transport via ABC system
   ATP [cytosol] + H2O [cytosol] + D-Xylose [extracellular space] → ADP [cytosol] + H+ [cytosol] + Phosphate [cytosol] + D-Xylose [cytosol]
   Genes: (I6I48_RS18955 [WP_006385278_1] and I6I48_RS18960 [WP_006385279_1] and WP_024067642.1) or (WP_020929056.1 and WP_024069998.1 and WP_024069999.1)

87. D-xylose transport in via proton symport
   H+ [extracellular space] + D-Xylose [extracellular space] → H+ [cytosol] + D-Xylose [cytosol]
   Genes: WP_006386209.1

88. Zinc transport out via antiport
   Zinc [cytosol] + H+ [extracellular space] + Potassium [extracellular space] → H+ [cytosol] + Potassium [cytosol] + Zinc [extracellular space]
   Genes: WP_024068172.1

Subsystem: Transport